transport in an organism or community that the file does not name (part 1 of 11)
Subsystem of Model Exported from COBRA Toolbox (lzh0321/dMORP-different-pH), a genome-scale metabolic model of an organism or community that the file does not name. It holds 1529 reactions and 554 genes.

- ATP [cytoplasm] + L-Xylulose [cytoplasm] + 0.155287 prot_standard [unknownCompartment3] -> ADP [cytoplasm] + L-Xylulose-1-phosphate [cytoplasm]. ATP:L-rhamnulose 1-phosphotransferase, no gene assigned.
- L-Xylulose-1-phosphate [cytoplasm] + 0.0540905 prot-A0A8B4BVG8 [unknownCompartment3] -> Glycerone-phosphate [cytoplasm] + Glycolaldehyde [cytoplasm]. L-xylulose 1-phosphate glycolaldehyde-lyase (glycerone-phosphate-forming), encoded by SAMN02745208_01628.
- Glycerone-phosphate [cytoplasm] + 4.90866e-06 prot-A0A8B4BWT2 [unknownCompartment3] -> Glyceraldehyde3-phosphate [cytoplasm]. D-Glyceraldehyde-3-phosphate ketol-isomerase (reversible), encoded by SAMN02745208_02565.
- Glyceraldehyde3-phosphate [cytoplasm] + 4.90866e-06 prot-A0A8B4BWT2 [unknownCompartment3] -> Glycerone-phosphate [cytoplasm]. D-Glyceraldehyde-3-phosphate ketol-isomerase, encoded by SAMN02745208_02565.
- Glyceraldehyde3-phosphate [cytoplasm] + Glycerone-phosphate [cytoplasm] + 0.131486 prot-A0A8B4BYP2 [unknownCompartment3] -> D-Fructose1-6-bisphosphate [cytoplasm]. D-Fructose-1,6-bisphosphate D-glyceraldehyde-3-phosphate-lyase (reversible), encoded by SAMN02745208_02692.
- D-Fructose1-6-bisphosphate [cytoplasm] + H2O [cytoplasm] + 0.0528619 prot-A0A8B4C0B0 [unknownCompartment3] -> D-fructose-6-phosphate [cytoplasm] + Phosphate [cytoplasm]. D-Fructose-1,6-bisphosphate 1-phosphohydrolase, encoded by SAMN02745208_02689.
- D-fructose-6-phosphate [cytoplasm] + 0.00418168 prot-A0A8B4BY73 [unknownCompartment3] -> Glucose-6-phosphate [cytoplasm]. D-Glucose-6-phosphate ketol-isomerase (reversible), encoded by SAMN02745208_02384.
- Glucose-6-phosphate [cytoplasm] + 0.00418168 prot-A0A8B4BY73 [unknownCompartment3] -> D-fructose-6-phosphate [cytoplasm]. D-Glucose-6-phosphate ketol-isomerase, encoded by SAMN02745208_02384.
- ATP [cytoplasm] + D-fructose-6-phosphate [cytoplasm] + 0.0266495 prot-A0A8B4BQN2 [unknownCompartment3] -> ADP [cytoplasm] + D-Fructose1-6-bisphosphate [cytoplasm]. ATP:D-fructose-6-phosphate 1-phosphotransferase, encoded by SAMN02745208_00148.
- D-Fructose1-6-bisphosphate [cytoplasm] + 0.131486 prot-A0A8B4BYP2 [unknownCompartment3] -> Glyceraldehyde3-phosphate [cytoplasm] + Glycerone-phosphate [cytoplasm]. D-Fructose-1,6-bisphosphate D-glyceraldehyde-3-phosphate-lyase, encoded by SAMN02745208_02692.
- Glyceraldehyde3-phosphate [cytoplasm] + NAD [cytoplasm] + Phosphate [cytoplasm] + 0.0227407 prot-A0A8B4BYN3 [unknownCompartment3] -> 1-3-Bisphospho-D-glycerate [cytoplasm] + H+ [cytoplasm] + NADH [cytoplasm]. D-Glyceraldehyde-3-phosphate:NADP+ oxidoreductase(phosphorylating), encoded by SAMN02745208_02567.
- 1-3-Bisphospho-D-glycerate [cytoplasm] + H+ [cytoplasm] + NADH [cytoplasm] + 0.136568 prot-A0A8B4BYN3 [unknownCompartment3] -> Glyceraldehyde3-phosphate [cytoplasm] + NAD [cytoplasm] + Phosphate [cytoplasm]. D-Glyceraldehyde-3-phosphate:NADP+ oxidoreductase(phosphorylating) (reversible), encoded by SAMN02745208_02567.
- Glyceraldehyde3-phosphate [cytoplasm] + NAD [cytoplasm] + Phosphate [cytoplasm] + 0.0235828 prot-A0A8B4BVH8 [unknownCompartment3] -> 1-3-Bisphospho-D-glycerate [cytoplasm] + H+ [cytoplasm] + NADH [cytoplasm]. D-Glyceraldehyde-3-phosphate:NADP+ oxidoreductase(phosphorylating), encoded by SAMN02745208_02161.
- 1-3-Bisphospho-D-glycerate [cytoplasm] + H+ [cytoplasm] + NADH [cytoplasm] + 0.141625 prot-A0A8B4BVH8 [unknownCompartment3] -> Glyceraldehyde3-phosphate [cytoplasm] + NAD [cytoplasm] + Phosphate [cytoplasm]. D-Glyceraldehyde-3-phosphate:NADP+ oxidoreductase(phosphorylating) (reversible), encoded by SAMN02745208_02161.
- Glyceraldehyde3-phosphate [cytoplasm] + Glycerone-phosphate [cytoplasm] + 0.142705 prot-A0A8B4BY51 [unknownCompartment3] -> D-Fructose1-6-bisphosphate [cytoplasm]. D-Fructose-1,6-bisphosphate D-glyceraldehyde-3-phosphate-lyase (reversible), encoded by SAMN02745208_02362.
- D-Fructose1-6-bisphosphate [cytoplasm] + 0.142705 prot-A0A8B4BY51 [unknownCompartment3] -> Glyceraldehyde3-phosphate [cytoplasm] + Glycerone-phosphate [cytoplasm]. D-Fructose-1,6-bisphosphate D-glyceraldehyde-3-phosphate-lyase, encoded by SAMN02745208_02362.
- Glyceraldehyde3-phosphate [cytoplasm] + Sedoheptulose7-phosphate [cytoplasm] + 0.166418 prot-A0A8B4BSP5 [unknownCompartment3] -> D-Xylulose5-phosphate [cytoplasm] + Ribose-5-phosphate [cytoplasm]. Sedoheptulose-7-phosphate:D-glyceraldehyde-3-phosphate, encoded by SAMN02745208_00274.
- D-Xylulose5-phosphate [cytoplasm] + 0.000913459 prot-A0A8B4BVM4 [unknownCompartment3] -> D-Ribulose5-phosphate [cytoplasm]. D-Ribulose-5-phosphate 3-epimerase (reversible), encoded by SAMN02745208_02215.
- D-Ribulose5-phosphate [cytoplasm] + 0.000131052 prot-A0A8B4BWY7 [unknownCompartment3] -> Ribose-5-phosphate [cytoplasm]. D-Ribose-5-phosphate ketol-isomerase (reversible), encoded by SAMN02745208_02265.
- ATP [cytoplasm] + Ribose-5-phosphate [cytoplasm] + 14.7639 prot-A0A8B4BUQ3 [unknownCompartment3] -> AMP [cytoplasm] + PRPP [cytoplasm]. ATP:D-ribose-5-phosphate pyrophosphotransferase, encoded by SAMN02745208_01025.
- AMP [cytoplasm] + PRPP [cytoplasm] + 0.0313317 prot-A0A8B4BUQ3 [unknownCompartment3] -> ATP [cytoplasm] + Ribose-5-phosphate [cytoplasm]. ATP:D-ribose-5-phosphate pyrophosphotransferase (reversible), encoded by SAMN02745208_01025.
- ADP [cytoplasm] + Ribose-5-phosphate [cytoplasm] + 0.20546 prot-A0A8B4BV84 [unknownCompartment3] -> ATP [cytoplasm] + D-Ribose [cytoplasm]. ATP:D-ribose 5-phosphotransferase (reversible), encoded by SAMN02745208_02116.
- ATP [cytoplasm] + D-Ribose [cytoplasm] + 0.20546 prot-A0A8B4BV84 [unknownCompartment3] -> ADP [cytoplasm] + Ribose-5-phosphate [cytoplasm]. ATP:D-ribose 5-phosphotransferase, encoded by SAMN02745208_02116.
- ADP [cytoplasm] + Ribose-5-phosphate [cytoplasm] + 0.212694 prot-A0A8B4BVP8 [unknownCompartment3] -> ATP [cytoplasm] + D-Ribose [cytoplasm]. ATP:D-ribose 5-phosphotransferase (reversible), encoded by SAMN02745208_02109.
- ATP [cytoplasm] + D-Ribose [cytoplasm] + 0.212694 prot-A0A8B4BVP8 [unknownCompartment3] -> ADP [cytoplasm] + Ribose-5-phosphate [cytoplasm]. ATP:D-ribose 5-phosphotransferase, encoded by SAMN02745208_02109.
- Ribose-5-phosphate [cytoplasm] + 0.000131052 prot-A0A8B4BWY7 [unknownCompartment3] -> D-Ribulose5-phosphate [cytoplasm]. D-Ribose-5-phosphate ketol-isomerase, encoded by SAMN02745208_02265.
- D-Ribulose5-phosphate [cytoplasm] + 8.42788e-05 prot-A0A8B4BXL7 [unknownCompartment3] -> Ribose-5-phosphate [cytoplasm]. D-Ribose-5-phosphate ketol-isomerase (reversible), encoded by SAMN02745208_03021.
- Ribose-5-phosphate [cytoplasm] + 8.42788e-05 prot-A0A8B4BXL7 [unknownCompartment3] -> D-Ribulose5-phosphate [cytoplasm]. D-Ribose-5-phosphate ketol-isomerase, encoded by SAMN02745208_03021.
- D-Ribulose5-phosphate [cytoplasm] + 0.000913459 prot-A0A8B4BVM4 [unknownCompartment3] -> D-Xylulose5-phosphate [cytoplasm]. D-Ribulose-5-phosphate 3-epimerase, encoded by SAMN02745208_02215.
- D-Xylulose5-phosphate [cytoplasm] + Phosphate [cytoplasm] + 0.0745681 prot-A0A8B4BX71 [unknownCompartment3] -> Acetylphosphate [cytoplasm] + Glyceraldehyde3-phosphate [cytoplasm] + H2O [cytoplasm]. D-Xylulose 5-phosphate D-glyceraldehyde-3-phosphate-lyase, encoded by SAMN02745208_02836.
- Acetylphosphate [cytoplasm] + CoA [cytoplasm] + 0.00187744 prot-A0A8B4BUC8 [unknownCompartment3] -> Acetyl-CoA [cytoplasm] + Phosphate [cytoplasm]. Acetyl-CoA:orthophosphate acetyltransferase (reversible), encoded by SAMN02745208_01828.
- Acetyl-CoA [cytoplasm] + D-Glucosamine1-phosphate [cytoplasm] + 0.0160623 prot-A0A8B4BRS2 [unknownCompartment3] -> CoA [cytoplasm] + N-Acetyl-D-glucosamine1-phosphate [cytoplasm]. Acetyl-CoA:D-glucosamine-1-phosphate N-acetyltransferase, encoded by SAMN02745208_01026.
- N-Acetyl-D-glucosamine1-phosphate [cytoplasm] + UTP [cytoplasm] + 3.88133 prot-A0A8B4BRS2 [unknownCompartment3] -> PPi [cytoplasm] + UDP-N-acetylglucosamine [cytoplasm]. UTP:N-acetyl-alpha-D-glucosamine-1-phosphate uridylyltransferase, encoded by SAMN02745208_01026.
- Phosphoenolpyruvate [cytoplasm] + UDP-N-acetylglucosamine [cytoplasm] + 2.66725 prot-A0A8B4BYY5 [unknownCompartment3] -> Phosphate [cytoplasm] + UDP-N-acetylglucosamine-enolpyruvate [cytoplasm]. Phosphoenolpyruvate:UDP-N-acetyl-D-glucosamine, encoded by SAMN02745208_02690.
- H+ [cytoplasm] + NADPH [cytoplasm] + UDP-N-acetylglucosamine-enolpyruvate [cytoplasm] + 4.36464 prot-A0A8B4BW04 [unknownCompartment3] -> NADP [cytoplasm] + UDP-MurNAc [cytoplasm]. UDP-N-acetylmuramate:NADP+ oxidoreductase, encoded by SAMN02745208_02099.
- ATP [cytoplasm] + L-Alanine [cytoplasm] + UDP-MurNAc [cytoplasm] + 13.6567 prot-A0A8B4BQU0 [unknownCompartment3] -> ADP [cytoplasm] + Phosphate [cytoplasm] + UDP-N-acetylmuramoyl-L-alanine [cytoplasm]. UDP-N-acetylmuramate:L-alanine ligase (ADP-forming), encoded by SAMN02745208_00209.
- ATP [cytoplasm] + D-Glutamate [cytoplasm] + UDP-N-acetylmuramoyl-L-alanine [cytoplasm] + 1.77704 prot-A0A8B4BR92 [unknownCompartment3] -> ADP [cytoplasm] + Phosphate [cytoplasm] + UDP-N-acetylmuramoyl-L-alanyl-D-glutamate [cytoplasm]. UDP-N-acetylmuramoyl-L-alanine:D-glutamate ligase(ADP-forming), encoded by SAMN02745208_00375.
- ATP [cytoplasm] + UDP-N-acetylmuramoyl-L-alanyl-D-glutamate [cytoplasm] + meso-2-6-Diaminopimelate [cytoplasm] + 11.5169 prot-A0A8B4BSZ4 [unknownCompartment3] -> ADP [cytoplasm] + Phosphate [cytoplasm] + UDP-N-acetylmuramoyl-L-alanyl-D-gamma-glutamyl-meso-2-6-diaminopimelate [cytoplasm]. UDP-N-acetylmuramoyl-L-alanyl-D-glutamate:meso-2,6-, encoded by SAMN02745208_00378.
- ATP [cytoplasm] + D-Ala-D-Ala [cytoplasm] + UDP-N-acetylmuramoyl-L-alanyl-D-gamma-glutamyl-meso-2-6-diaminopimelate [cytoplasm] + 8.31363 prot-A0A8B4BWV8 [unknownCompartment3] -> ADP [cytoplasm] + Phosphate [cytoplasm] + UDP-N-acetylmuramoyl-L-alanyl-D-glutamyl-meso-2,6-diaminopimeloyl-D-alanyl-D-alanine [cytoplasm]. UDP-N-acetylmuramoyl-L-alanyl-D-glutamyl-meso-2,6-, encoded by SAMN02745208_02234.
- Undecaprenylphosphate [cytoplasm] + UDP-N-acetylmuramoyl-L-alanyl-D-glutamyl-meso-2,6-diaminopimeloyl-D-alanyl-D-alanine [cytoplasm] + 1.84876 prot-A0A8B4BQT3 [unknownCompartment3] -> UMP [cytoplasm] + Undecaprenyl-diphospho-N-acetylmuramoyl-L-alanyl-D-glutamyl-meso-2,6-diaminopimeloyl-D-alanyl-D-alanine [cytoplasm]. UDPMurAc(oyl-L-Ala-D-gamma-Glu-L-Lys-D-Ala-D-Ala):undecaprenyl-, encoded by SAMN02745208_00376.
- ATP [cytoplasm] + UMP [cytoplasm] + 0.013303 prot-A0A8B4BS82 [unknownCompartment3] -> ADP [cytoplasm] + UDP [cytoplasm]. ATP:UMP phosphotransferase, encoded by SAMN02745208_00101.
- MurAc [cytoplasm] + UMP [cytoplasm] + 1.84876 prot-A0A8B4BQT3 [unknownCompartment3] -> UDPMurNAc [cytoplasm] + Undecaprenylphosphate [cytoplasm]. UDP-N-acetylmuramoyl-L-alanyl-D-glutamyl-meso-2,6-diaminopimelyl-D-alanyl-D-alanine:di-trans,poly-cis-undecaprenyl phosphate phospho-N-acetylmuramoyl-pentapeptide-transferase (reversible), encoded by SAMN02745208_00376.
- UDPMurNAc [cytoplasm] + Undecaprenylphosphate [cytoplasm] + 1.84876 prot-A0A8B4BQT3 [unknownCompartment3] -> MurAc [cytoplasm] + UMP [cytoplasm]. UDP-N-acetylmuramoyl-L-alanyl-D-glutamyl-meso-2,6-diaminopimelyl-D-alanyl-D-alanine:di-trans,poly-cis-undecaprenyl phosphate phospho-N-acetylmuramoyl-pentapeptide-transferase, encoded by SAMN02745208_00376.
- MurAc [cytoplasm] + UDP-N-acetylglucosamine [cytoplasm] + 12.0355 prot-A0A8B4BRA0 [unknownCompartment3] -> UDP [cytoplasm] + Undecaprenyl-diphospho-N-acetylmuramoyl-(N-acetylglucosamine)-L-alanyl-gamma-D-glutamyl-L-lysyl-D-alanyl-D-alanine [cytoplasm]. UDP-N-acetylglucosamine--N-acetylmuramyl-(pentapeptide) pyrophosphoryl-undecaprenol N-acetylglucosamine transferase, encoded by SAMN02745208_00373.
- UDP-N-acetylglucosamine [cytoplasm] + Undecaprenylphosphate [cytoplasm] + 8.70347 prot-A0A8B4BTE6 [unknownCompartment3] -> N-Acetyl-D-glucosaminyldiphosphoundecaprenol [cytoplasm] + UMP [cytoplasm]. UDP-N-acetylglucosaminemdashundecaprenyl-phosphate N-acetylglucosaminephosphotransferase;undecaprenyl-phosphate N-acetylglucosaminyl 1-phosphate transferase, encoded by SAMN02745208_01490.
- N-Acetyl-D-glucosaminyldiphosphoundecaprenol [cytoplasm] + UDP-N-acetyl-D-mannosamine [cytoplasm] + 0.552083 prot-A0A8B4BSJ9 [unknownCompartment3] -> N-Acetyl-beta-D-mannosaminyl-1-4-N-acetyl-D-glucosaminyldiphosphoundecaprenol [cytoplasm] + UDP [cytoplasm]. N-acetylglucosaminyldiphosphoundecaprenol N-acetyl-beta-D-mannosaminyltransferase;UDP-N-acetylmannosamine transferase, encoded by SAMN02745208_01233.
- UDP-N-acetylglucosamine [cytoplasm] + Undecaprenyl-diphospho-N-acetylmuramoyl-L-alanyl-D-glutamyl-meso-2,6-diaminopimeloyl-D-alanyl-D-alanine [cytoplasm] + 12.0355 prot-A0A8B4BRA0 [unknownCompartment3] -> UDP [cytoplasm] + Undecaprenyl-diphospho-N-acetylmuramoyl-(N-acetylglucosamine)-L-ala-D-glu-meso-2,6-diaminopimeloyl-D-ala-D-ala [cytoplasm]. UDP-N-acetylglucosamine-N-acetylmuramyl-(pentapeptide)pyrophosphoryl-undecaprenol N-acetylglucosamine transferase, encoded by SAMN02745208_00373.
- Phosphoenolpyruvate [cytoplasm] + UDP-N-acetylglucosamine [cytoplasm] + 2.7283 prot-A0A8B4BV53 [unknownCompartment3] -> Phosphate [cytoplasm] + UDP-N-acetylglucosamine-enolpyruvate [cytoplasm]. Phosphoenolpyruvate:UDP-N-acetyl-D-glucosamine, encoded by SAMN02745208_02014.
- Acetyl-CoA [cytoplasm] + H+ [cytoplasm] + NADH [cytoplasm] + 1.54312 prot-A0A8B4BUT8 [unknownCompartment3] -> Acetaldehyde [cytoplasm] + CoA [cytoplasm] + NAD [cytoplasm]. acetaldehyde:NAD+ oxidoreductase (CoA-acetylating), encoded by SAMN02745208_01345.
- Acetaldehyde [cytoplasm] + H2O [cytoplasm] + NAD [cytoplasm] + 0.0608854 prot-A0A8B4BWS1 [unknownCompartment3] -> Acetate [cytoplasm] + H+ [cytoplasm] + NADH [cytoplasm]. Acetaldehyde:NAD+ oxidoreductase (reversible), encoded by SAMN02745208_02379.
- Acetate [cytoplasm] + D-Glucosamine-phosphate [cytoplasm] + 0.00436824 prot-A0A8B4BUB9 [unknownCompartment3] -> H2O [cytoplasm] + N-Acetyl-D-glucosamine-6-phosphate [cytoplasm]. N-Acetyl-D-glucosamine-6-phosphate amidohydrolase (reversible), encoded by SAMN02745208_01496.
- H2O [cytoplasm] + N-Acetyl-D-glucosamine-6-phosphate [cytoplasm] + 0.00436824 prot-A0A8B4BUB9 [unknownCompartment3] -> Acetate [cytoplasm] + D-Glucosamine-phosphate [cytoplasm]. N-Acetyl-D-glucosamine-6-phosphate amidohydrolase, encoded by SAMN02745208_01496.
- ATP [cytoplasm] + Acetate [cytoplasm] + CoA [cytoplasm] + 0.00174784 prot-A0A8B4BT27 [unknownCompartment3] -> AMP [cytoplasm] + Acetyl-CoA [cytoplasm] + PPi [cytoplasm]. Acetate:CoA ligase (AMP-forming), encoded by SAMN02745208_00170.
- Acetyl-CoA [cytoplasm] + Phosphate [cytoplasm] + 0.00216531 prot-A0A8B4BUC8 [unknownCompartment3] -> Acetylphosphate [cytoplasm] + CoA [cytoplasm]. Acetyl-CoA:orthophosphate acetyltransferase, encoded by SAMN02745208_01828.
- ADP [cytoplasm] + Acetylphosphate [cytoplasm] + 0.00342627 prot-A0A8B4BSN4 [unknownCompartment3] -> ATP [cytoplasm] + Acetate [cytoplasm]. ATP:acetate phosphotransferase (reversible), encoded by SAMN02745208_00163.
- ATP [cytoplasm] + Acetate [cytoplasm] + CoA [cytoplasm] + 0.00191356 prot-A0A8B4BT58 [unknownCompartment3] -> AMP [cytoplasm] + Acetyl-CoA [cytoplasm] + PPi [cytoplasm]. Acetate:CoA ligase (AMP-forming), encoded by SAMN02745208_00201.
- 2 Acetyl-CoA [cytoplasm] + 10.8839 prot-A0A8B4BUV8 [unknownCompartment3] -> Acetoacetyl-CoA [cytoplasm] + CoA [cytoplasm]. Acetyl-CoA:acetyl-CoA C-acetyltransferase, encoded by SAMN02745208_01843.
- Acetoacetyl-CoA [cytoplasm] + CoA [cytoplasm] + 2.28561e-06 prot-A0A8B4BUV8 [unknownCompartment3] -> 2 Acetyl-CoA [cytoplasm]. Acetyl-CoA:acetyl-CoA C-acetyltransferase (reversible), encoded by SAMN02745208_01843.
- 2 Acetyl-CoA [cytoplasm] + 10.9519 prot-A0A8B4BSG3 [unknownCompartment3] -> Acetoacetyl-CoA [cytoplasm] + CoA [cytoplasm]. Acetyl-CoA:acetyl-CoA C-acetyltransferase, encoded by SAMN02745208_00991.
- Acetoacetyl-CoA [cytoplasm] + CoA [cytoplasm] + 2.29989e-06 prot-A0A8B4BSG3 [unknownCompartment3] -> 2 Acetyl-CoA [cytoplasm]. Acetyl-CoA:acetyl-CoA C-acetyltransferase (reversible), encoded by SAMN02745208_00991.
- 2 Acetyl-CoA [cytoplasm] + 10.9016 prot-A0A8B4BYB3 [unknownCompartment3] -> Acetoacetyl-CoA [cytoplasm] + CoA [cytoplasm]. Acetyl-CoA:acetyl-CoA C-acetyltransferase, encoded by SAMN02745208_01978.
- Acetoacetyl-CoA [cytoplasm] + CoA [cytoplasm] + 2.28933e-06 prot-A0A8B4BYB3 [unknownCompartment3] -> 2 Acetyl-CoA [cytoplasm]. Acetyl-CoA:acetyl-CoA C-acetyltransferase (reversible), encoded by SAMN02745208_01978.
- 2 Acetyl-CoA [cytoplasm] + 10.7963 prot-A0A8B4BX50 [unknownCompartment3] -> Acetoacetyl-CoA [cytoplasm] + CoA [cytoplasm]. Acetyl-CoA:acetyl-CoA C-acetyltransferase, encoded by SAMN02745208_01581.
- Acetoacetyl-CoA [cytoplasm] + CoA [cytoplasm] + 2.26722e-06 prot-A0A8B4BX50 [unknownCompartment3] -> 2 Acetyl-CoA [cytoplasm]. Acetyl-CoA:acetyl-CoA C-acetyltransferase (reversible), encoded by SAMN02745208_01581.
- 3-Methyl-2-oxobutanoate [cytoplasm] + Acetyl-CoA [cytoplasm] + H2O [cytoplasm] + 0.0345414 prot-A0A8B4BQR5 [unknownCompartment3] -> 2-Isopropylmalate [cytoplasm] + CoA [cytoplasm]. 3-Carboxy-3-hydroxy-4-methylpentanoate 3-methyl-2-oxobutanoate-lyase, encoded by SAMN02745208_00706.
- 2-Isopropylmalate [cytoplasm] + 0.163309 prot-A0A8B4BRP3 [unknownCompartment3] + 0.375264 prot-A0A8B4BUI1 [unknownCompartment3] -> 2-Isopropylmaleate [cytoplasm] + H2O [cytoplasm]. 2-Isopropylmalate hydro-lyase, encoded by SAMN02745208_00703 and SAMN02745208_00704.
- 2-Isopropylmaleate [cytoplasm] + H2O [cytoplasm] + 0.0132694 prot-A0A8B4BRP3 [unknownCompartment3] + 0.0304914 prot-A0A8B4BUI1 [unknownCompartment3] -> 2-Isopropylmalate [cytoplasm]. 2-Isopropylmalate hydro-lyase (reversible), encoded by SAMN02745208_00703 and SAMN02745208_00704.
- 2-Isopropylmalate [cytoplasm] + 0.163309 prot-A0A8B4BRP3 [unknownCompartment3] + 0.375264 prot-A0A8B4BUI1 [unknownCompartment3] -> 3-Isopropylmalate [cytoplasm]. (2S)-2-isopropylmalate hydro-lyase (2-isopropylmaleate-forming);AT2G43090.1 (reversible), encoded by SAMN02745208_00703 and SAMN02745208_00704.
- 3-Isopropylmalate [cytoplasm] + 0.108232 prot-A0A8B4BRP3 [unknownCompartment3] + 0.248703 prot-A0A8B4BUI1 [unknownCompartment3] -> 2-Isopropylmaleate [cytoplasm] + H2O [cytoplasm]. 3-Isopropylmalate hydro-lyase, encoded by SAMN02745208_00703 and SAMN02745208_00704.
- 2-Isopropylmaleate [cytoplasm] + H2O [cytoplasm] + 0.0132694 prot-A0A8B4BRP3 [unknownCompartment3] + 0.0304914 prot-A0A8B4BUI1 [unknownCompartment3] -> 3-Isopropylmalate [cytoplasm]. 3-Isopropylmalate hydro-lyase (reversible), encoded by SAMN02745208_00703 and SAMN02745208_00704.
- 3-Isopropylmalate [cytoplasm] + NAD [cytoplasm] + 0.394931 prot-A0A8B4BTW7 [unknownCompartment3] -> 2-isopropyl-3-oxosuccinate [cytoplasm] + H+ [cytoplasm] + NADH [cytoplasm]. 3-Isopropylmalate:NAD+ oxidoreductase, encoded by SAMN02745208_00705.
- 2-isopropyl-3-oxosuccinate [cytoplasm] + 0.103346 prot-A0A8B4BTW7 [unknownCompartment3] -> 4MOP [cytoplasm] + CO2 [cytoplasm]. 2-Oxo-4-methyl-3-carboxypentanoate decarboxylation, encoded by SAMN02745208_00705.
- 4MOP [cytoplasm] + H+ [cytoplasm] + NADH [cytoplasm] + NH3 [cytoplasm] + 0.03988 prot-A0A8B4BVY9 [unknownCompartment3] -> H2O [cytoplasm] + L-Leucine [cytoplasm] + NAD [cytoplasm]. L-leucine:NAD+ oxidoreductase(deaminating) (reversible), encoded by SAMN02745208_01512.
- H2O [cytoplasm] + L-Leucine [cytoplasm] + NAD [cytoplasm] + 1.11664 prot-A0A8B4BVY9 [unknownCompartment3] -> 4MOP [cytoplasm] + H+ [cytoplasm] + NADH [cytoplasm] + NH3 [cytoplasm]. L-leucine:NAD+ oxidoreductase(deaminating), encoded by SAMN02745208_01512.
- 4MOP [cytoplasm] + L-Glutamate [cytoplasm] + 0.0103217 prot-A0A8B4BUZ6 [unknownCompartment3] -> 2-Oxoglutarate [cytoplasm] + L-Leucine [cytoplasm]. L-Leucine:2-oxoglutarate aminotransferase (reversible), encoded by SAMN02745208_02032.
- 2-Oxoglutarate [cytoplasm] + TPP [cytoplasm] + 13.5473 prot-A0A8B4BTX8 [unknownCompartment3] -> 3-Carboxy-1-hydroxypropyl-ThPP [cytoplasm] + CO2 [cytoplasm]. 2-Oxoglutarate:Thiamin diphosphate 2-oxidoreductase(decarboxylating, encoded by SAMN02745208_00664.
- 3-Carboxy-1-hydroxypropyl-ThPP [cytoplasm] + Lipoamide [cytoplasm] + 4.70774 prot-A0A8B4BTX8 [unknownCompartment3] -> S-Succinyldihydrolipoamide [cytoplasm] + TPP [cytoplasm]. 3-Carboxy-1-hydroxypropyl-ThPP:lipoamde, encoded by SAMN02745208_00664.
- CoA [cytoplasm] + S-Succinyldihydrolipoamide [cytoplasm] + 4.61594 prot-A0A8B4BQM4 [unknownCompartment3] -> Dihydrolipoamide [cytoplasm] + Succinyl-CoA [cytoplasm]. succinyl-CoA:enzyme N6-(dihydrolipoyl)lysine S-succinyltransferase (reversible), encoded by SAMN02745208_00663.
- Dihydrolipoamide [cytoplasm] + NAD [cytoplasm] + 0.0154273 prot-A0A8B4BRE6 [unknownCompartment3] -> H+ [cytoplasm] + Lipoamide [cytoplasm] + NADH [cytoplasm]. Dihydrolipoamide:NAD+ oxidoreductase, encoded by SAMN02745208_00426.
- H+ [cytoplasm] + Lipoamide [cytoplasm] + NADH [cytoplasm] + 0.0213701 prot-A0A8B4BRE6 [unknownCompartment3] -> Dihydrolipoamide [cytoplasm] + NAD [cytoplasm]. Dihydrolipoamide:NAD+ oxidoreductase (reversible), encoded by SAMN02745208_00426.
- Dihydrolipoamide [cytoplasm] + NAD [cytoplasm] + 0.0150235 prot-A0A8B4BTR5 [unknownCompartment3] -> H+ [cytoplasm] + Lipoamide [cytoplasm] + NADH [cytoplasm]. Dihydrolipoamide:NAD+ oxidoreductase, encoded by SAMN02745208_01573.
- H+ [cytoplasm] + Lipoamide [cytoplasm] + NADH [cytoplasm] + 0.0208106 prot-A0A8B4BTR5 [unknownCompartment3] -> Dihydrolipoamide [cytoplasm] + NAD [cytoplasm]. Dihydrolipoamide:NAD+ oxidoreductase (reversible), encoded by SAMN02745208_01573.
- Dihydrolipoamide [cytoplasm] + NAD [cytoplasm] + 0.0153325 prot-A0A8B4BTI3 [unknownCompartment3] -> H+ [cytoplasm] + Lipoamide [cytoplasm] + NADH [cytoplasm]. Dihydrolipoamide:NAD+ oxidoreductase, encoded by SAMN02745208_01511.
- H+ [cytoplasm] + Lipoamide [cytoplasm] + NADH [cytoplasm] + 0.0212387 prot-A0A8B4BTI3 [unknownCompartment3] -> Dihydrolipoamide [cytoplasm] + NAD [cytoplasm]. Dihydrolipoamide:NAD+ oxidoreductase (reversible), encoded by SAMN02745208_01511.
- Dihydrolipoamide [cytoplasm] + Succinyl-CoA [cytoplasm] + 2.78827 prot-A0A8B4BQM4 [unknownCompartment3] -> CoA [cytoplasm] + S-Succinyldihydrolipoamide [cytoplasm]. succinyl-CoA:enzyme N6-(dihydrolipoyl)lysine S-succinyltransferase, encoded by SAMN02745208_00663.
- S-Succinyldihydrolipoamide [cytoplasm] + TPP [cytoplasm] + 10.6706 prot-A0A8B4BTX8 [unknownCompartment3] -> 3-Carboxy-1-hydroxypropyl-ThPP [cytoplasm] + Lipoamide [cytoplasm]. 3-Carboxy-1-hydroxypropyl-ThPP:lipoamde (reversible), encoded by SAMN02745208_00664.
- 2-Hydroxyethyl-ThPP [cytoplasm] + Lipoamide [cytoplasm] + 0.0205498 prot-A0A8B4BU27 [unknownCompartment3] + 0.0208768 prot-A0A8B4BX40 [unknownCompartment3] -> S-Acetyldihydrolipoamide [cytoplasm] + TPP [cytoplasm]. 2-(alpha-Hydroxyethyl)thiamine diphosphate:lipoamide, encoded by SAMN02745208_01570 and SAMN02745208_01571.
- CoA [cytoplasm] + S-Acetyldihydrolipoamide [cytoplasm] + 5.39259 prot-A0A8B4BTW1 [unknownCompartment3] -> Acetyl-CoA [cytoplasm] + Dihydrolipoamide [cytoplasm]. acetyl-CoA:enzyme N6-(dihydrolipoyl)lysine S-acetyltransferase, encoded by SAMN02745208_01508.
- Acetyl-CoA [cytoplasm] + H2O [cytoplasm] + Oxaloacetate [cytoplasm] + 0.0689704 prot-A0A8B4BQ77 [unknownCompartment3] -> Citrate [cytoplasm] + CoA [cytoplasm]. Citrate oxaloacetate-lyase ((pro-3S)-CH2COO- -> acetyl-CoA), encoded by SAMN02745208_00144.
- Citrate [cytoplasm] + 5.25797 prot-A0A8B4BRF4 [unknownCompartment3] -> H2O [cytoplasm] + cis-Aconitate [cytoplasm]. citrate hydro-lyase, encoded by SAMN02745208_00597.
- H2O [cytoplasm] + cis-Aconitate [cytoplasm] + 5.35908 prot-A0A8B4BRF4 [unknownCompartment3] -> Citrate [cytoplasm]. citrate hydro-lyase (reversible), encoded by SAMN02745208_00597.
- Citrate [cytoplasm] + 5.25797 prot-A0A8B4BRF4 [unknownCompartment3] -> Isocitrate [cytoplasm]. aconitase, encoded by SAMN02745208_00597.
- Isocitrate [cytoplasm] + NADP [cytoplasm] + 0.050976 prot-A0A8B4BSL7 [unknownCompartment3] -> H+ [cytoplasm] + NADPH [cytoplasm] + Oxalosuccinate [cytoplasm]. Isocitrate:NADP+ oxidoreductase (decarboxylating), encoded by SAMN02745208_00143.
- Oxalosuccinate [cytoplasm] + 0.050976 prot-A0A8B4BSL7 [unknownCompartment3] -> 2-Oxoglutarate [cytoplasm] + CO2 [cytoplasm]. Oxalosuccinate:NADP+ oxidoreductase (decarboxylating), encoded by SAMN02745208_00143.
- 2-Oxoglutarate [cytoplasm] + beta-Alanine [cytoplasm] + 0.29002 prot-A0A8B4BRD9 [unknownCompartment3] -> 3-Oxopropanoate [cytoplasm] + L-Glutamate [cytoplasm]. beta-alanine:2-oxoglutarate aminotransferase, encoded by SAMN02745208_00913.
- 3-Oxopropanoate [cytoplasm] + CoA [cytoplasm] + NAD [cytoplasm] + 0.155287 prot_standard [unknownCompartment3] -> Acetyl-CoA [cytoplasm] + CO2 [cytoplasm] + H+ [cytoplasm] + NADH [cytoplasm]. 3-Oxopropanoate:NAD+ oxidoreductase (decarboxylating, CoA-acetylating), no gene assigned.
- Acetyl-CoA [cytoplasm] + H2O [cytoplasm] + Oxaloacetate [cytoplasm] + 0.0697954 prot-A0A8B4BSX4 [unknownCompartment3] -> Citrate [cytoplasm] + CoA [cytoplasm]. Citrate oxaloacetate-lyase ((pro-3S)-CH2COO- -> acetyl-CoA), encoded by SAMN02745208_01366.
- Acetyl-CoA [cytoplasm] + Glyoxylate [cytoplasm] + H2O [cytoplasm] + 0.109419 prot-A0A8B4BWA7 [unknownCompartment3] -> CoA [cytoplasm] + L-Malate [cytoplasm]. L-Malate glyoxylate-lyase (CoA-acetylating), encoded by SAMN02745208_01305.
- L-Malate [cytoplasm] + NAD [cytoplasm] + 0.00265167 prot-A0A8B4BPI5 [unknownCompartment3] -> H+ [cytoplasm] + NADH [cytoplasm] + Oxaloacetate [cytoplasm]. Malate dehydrogenase (ubiquinone 8 as acceptor), encoded by SAMN02745208_00142.
- H+ [cytoplasm] + NADH [cytoplasm] + Oxaloacetate [cytoplasm] + 7.63226e-05 prot-A0A8B4BPI5 [unknownCompartment3] -> L-Malate [cytoplasm] + NAD [cytoplasm]. Malate dehydrogenase (ubiquinone 8 as acceptor) (reversible), encoded by SAMN02745208_00142.
- L-Malate [cytoplasm] + 0.0228163 prot-A0A8B4BQD0 [unknownCompartment3] -> Fumarate [cytoplasm] + H2O [cytoplasm]. (S)-Malate hydro-lyase (reversible), encoded by SAMN02745208_00551.
- Fumarate [cytoplasm] + Menaquinol-8 [cytoplasm] + 0.0719522 prot-A0A8B4BV48 [unknownCompartment3] -> Menaquinone-8 [cytoplasm] + Succinate [cytoplasm]. Succinate:(acceptor) oxidoreductase (reversible), encoded by SAMN02745208_01767.
- Menaquinone-8 [cytoplasm] + Succinate [cytoplasm] + 0.0691848 prot-A0A8B4BV48 [unknownCompartment3] -> Fumarate [cytoplasm] + Menaquinol-8 [cytoplasm]. Succinate:(acceptor) oxidoreductase, encoded by SAMN02745208_01767.
- Fumarate [cytoplasm] + Menaquinol-8 [cytoplasm] + 0.0318622 prot-A0A8B4BUN0 [unknownCompartment3] -> Menaquinone-8 [cytoplasm] + Succinate [cytoplasm]. Succinate:(acceptor) oxidoreductase (reversible), encoded by SAMN02745208_01766.
- Menaquinone-8 [cytoplasm] + Succinate [cytoplasm] + 0.0306368 prot-A0A8B4BUN0 [unknownCompartment3] -> Fumarate [cytoplasm] + Menaquinol-8 [cytoplasm]. Succinate:(acceptor) oxidoreductase, encoded by SAMN02745208_01766.
- Fumarate [cytoplasm] + Menaquinol-8 [cytoplasm] + 0.0254922 prot-A0A8B4BUP6 [unknownCompartment3] -> Menaquinone-8 [cytoplasm] + Succinate [cytoplasm]. Succinate:(acceptor) oxidoreductase (reversible), encoded by SAMN02745208_01768.
- Menaquinone-8 [cytoplasm] + Succinate [cytoplasm] + 0.0245118 prot-A0A8B4BUP6 [unknownCompartment3] -> Fumarate [cytoplasm] + Menaquinol-8 [cytoplasm]. Succinate:(acceptor) oxidoreductase, encoded by SAMN02745208_01768.
- Fumarate [cytoplasm] + H2O [cytoplasm] + 0.012301 prot-A0A8B4BQD0 [unknownCompartment3] -> L-Malate [cytoplasm]. (S)-Malate hydro-lyase, encoded by SAMN02745208_00551.
- L-Malate [cytoplasm] + NAD [cytoplasm] + 0.0939808 prot-A0A8B4BSD1 [unknownCompartment3] -> CO2 [cytoplasm] + H+ [cytoplasm] + NADH [cytoplasm] + Pyruvate [cytoplasm]. (S)-Malate:NADP+ oxidoreductase(oxaloacetate-decarboxylating), encoded by SAMN02745208_00151.
- H+ [cytoplasm] + NADH [cytoplasm] + Pyruvate [cytoplasm] + 0.00406342 prot-A0A8B4BV72 [unknownCompartment3] -> L-Lactate [cytoplasm] + NAD [cytoplasm]. (S)-Lactate:NAD+ oxidoreductase, encoded by SAMN02745208_01212.
- L-Lactate [cytoplasm] + N-Acetyl-D-glucosamine-6-phosphate [cytoplasm] + 1.53577 prot-A0A8B4BY29 [unknownCompartment3] -> H2O [cytoplasm] + N-Acetylmuramate-6-phosphate [cytoplasm]. (R)-lactate hydro-lyase (adding N-acetyl-D-glucosamine 6-phosphate; N-acetylmuramate 6-phosphate-forming), encoded by SAMN02745208_02934.
- H2O [cytoplasm] + N-Acetylmuramate-6-phosphate [cytoplasm] + 1.53577 prot-A0A8B4BY29 [unknownCompartment3] -> L-Lactate [cytoplasm] + N-Acetyl-D-glucosamine-6-phosphate [cytoplasm]. (R)-lactate hydro-lyase (adding N-acetyl-D-glucosamine 6-phosphate; N-acetylmuramate 6-phosphate-forming) (reversible), encoded by SAMN02745208_02934.
- N-Acetyl-D-glucosamine-6-phosphate [cytoplasm] + 0.668914 prot-A0A8B4BRG2 [unknownCompartment3] -> N-Acetyl-D-mannosamine-6-phosphate [cytoplasm]. N-Acetyl-D-glucosamine 6-phosphate 2-epimerase, encoded by SAMN02745208_00933.
- N-Acetyl-D-mannosamine-6-phosphate [cytoplasm] + 0.668914 prot-A0A8B4BRG2 [unknownCompartment3] -> N-Acetyl-D-glucosamine-6-phosphate [cytoplasm]. N-Acetyl-D-glucosamine 6-phosphate 2-epimerase (reversible), encoded by SAMN02745208_00933.
- H+ [cytoplasm] + NADH [cytoplasm] + Pyruvate [cytoplasm] + 0.00423736 prot-A0A8B4BXX3 [unknownCompartment3] -> L-Lactate [cytoplasm] + NAD [cytoplasm]. (S)-Lactate:NAD+ oxidoreductase, encoded by SAMN02745208_02788.
- Glyceraldehyde3-phosphate [cytoplasm] + Pyruvate [cytoplasm] + 555.739 prot-A0A8B4BVD2 [unknownCompartment3] -> 2-Keto-3-deoxy-6-phosphogluconate [cytoplasm]. 2-dehydro-3-deoxy-D-gluconate-6-phosphate, encoded by SAMN02745208_02108.
- 2-Keto-3-deoxy-6-phosphogluconate [cytoplasm] + 0.0840556 prot-A0A8B4BVD2 [unknownCompartment3] -> Glyceraldehyde3-phosphate [cytoplasm] + Pyruvate [cytoplasm]. 2-dehydro-3-deoxy-D-gluconate-6-phosphate (reversible), encoded by SAMN02745208_02108.
- Glyceraldehyde3-phosphate [cytoplasm] + Sedoheptulose7-phosphate [cytoplasm] + 0.284049 prot-A0A8B4BXD8 [unknownCompartment3] -> D-Erythrose4-phosphate [cytoplasm] + D-fructose-6-phosphate [cytoplasm]. Sedoheptulose-7-phosphate:D-glyceraldehyde-3-phosphate, encoded by SAMN02745208_02691.
- D-Erythrose4-phosphate [cytoplasm] + D-fructose-6-phosphate [cytoplasm] + 0.284049 prot-A0A8B4BXD8 [unknownCompartment3] -> Glyceraldehyde3-phosphate [cytoplasm] + Sedoheptulose7-phosphate [cytoplasm]. Sedoheptulose-7-phosphate:D-glyceraldehyde-3-phosphate (reversible), encoded by SAMN02745208_02691.
- D-fructose-6-phosphate [cytoplasm] + Glyceraldehyde3-phosphate [cytoplasm] + 4.17038 prot-A0A8B4BSP5 [unknownCompartment3] -> D-Erythrose4-phosphate [cytoplasm] + D-Xylulose5-phosphate [cytoplasm]. D-Fructose 6-phosphate:D-glyceraldehyde-3-phosphate glycolaldehyde, encoded by SAMN02745208_00274.
- D-Erythrose4-phosphate [cytoplasm] + Glycerone-phosphate [cytoplasm] + 0.142705 prot-A0A8B4BY51 [unknownCompartment3] -> D-Sedoheptulose-1-7-bisphosphate [cytoplasm]. Sedoheptulose 1,7-bisphosphate D-glyceraldehyde-3-phosphate-lyase (reversible), encoded by SAMN02745208_02362.
- D-Sedoheptulose-1-7-bisphosphate [cytoplasm] + 0.142705 prot-A0A8B4BY51 [unknownCompartment3] -> D-Erythrose4-phosphate [cytoplasm] + Glycerone-phosphate [cytoplasm]. Sedoheptulose 1,7-bisphosphate D-glyceraldehyde-3-phosphate-lyase, encoded by SAMN02745208_02362.
- D-Erythrose4-phosphate [cytoplasm] + Glycerone-phosphate [cytoplasm] + 0.131486 prot-A0A8B4BYP2 [unknownCompartment3] -> D-Sedoheptulose-1-7-bisphosphate [cytoplasm]. Sedoheptulose 1,7-bisphosphate D-glyceraldehyde-3-phosphate-lyase (reversible), encoded by SAMN02745208_02692.
- D-Sedoheptulose-1-7-bisphosphate [cytoplasm] + 0.131486 prot-A0A8B4BYP2 [unknownCompartment3] -> D-Erythrose4-phosphate [cytoplasm] + Glycerone-phosphate [cytoplasm]. Sedoheptulose 1,7-bisphosphate D-glyceraldehyde-3-phosphate-lyase, encoded by SAMN02745208_02692.
- D-Erythrose4-phosphate [cytoplasm] + D-Xylulose5-phosphate [cytoplasm] + 0.166418 prot-A0A8B4BSP5 [unknownCompartment3] -> D-fructose-6-phosphate [cytoplasm] + Glyceraldehyde3-phosphate [cytoplasm]. D-Fructose 6-phosphate:D-glyceraldehyde-3-phosphate glycolaldehyde (reversible), encoded by SAMN02745208_00274.
- D-fructose-6-phosphate [cytoplasm] + 88.9025 prot-A0A8B4BXE5 [unknownCompartment3] -> D-arabino-6-Phospho-hex-3-ulose [cytoplasm]. rxn03644 (reversible), encoded by SAMN02745208_02931.
- D-arabino-6-Phospho-hex-3-ulose [cytoplasm] + 0.0341632 prot-A0A8B4BXE5 [unknownCompartment3] -> Formaldehyde [cytoplasm] + Ribose-5-phosphate [cytoplasm]. D-arabino-hex-3-ulose-6-phosphate formaldehyde-lyase, encoded by SAMN02745208_02931.
- Formaldehyde [cytoplasm] + Ribose-5-phosphate [cytoplasm] + 0.0341632 prot-A0A8B4BXE5 [unknownCompartment3] -> D-arabino-6-Phospho-hex-3-ulose [cytoplasm]. D-arabino-hex-3-ulose-6-phosphate formaldehyde-lyase  (reversible), encoded by SAMN02745208_02931.
- D-arabino-6-Phospho-hex-3-ulose [cytoplasm] + 0.0274651 prot-A0A8B4BYZ8 [unknownCompartment3] -> Formaldehyde [cytoplasm] + Ribose-5-phosphate [cytoplasm]. D-arabino-hex-3-ulose-6-phosphate formaldehyde-lyase, encoded by SAMN02745208_02700.
- Formaldehyde [cytoplasm] + Ribose-5-phosphate [cytoplasm] + 0.0274651 prot-A0A8B4BYZ8 [unknownCompartment3] -> D-arabino-6-Phospho-hex-3-ulose [cytoplasm]. D-arabino-hex-3-ulose-6-phosphate formaldehyde-lyase  (reversible), encoded by SAMN02745208_02700.
- D-arabino-6-Phospho-hex-3-ulose [cytoplasm] + 24.3585 prot-A0A8B4BXE5 [unknownCompartment3] -> D-fructose-6-phosphate [cytoplasm]. rxn03644, encoded by SAMN02745208_02931.
- D-fructose-6-phosphate [cytoplasm] + 19.6887 prot-A0A8B4BYZ8 [unknownCompartment3] -> D-arabino-6-Phospho-hex-3-ulose [cytoplasm]. rxn03644 (reversible), encoded by SAMN02745208_02700.
- D-arabino-6-Phospho-hex-3-ulose [cytoplasm] + 8.80077 prot-A0A8B4BYZ8 [unknownCompartment3] -> D-fructose-6-phosphate [cytoplasm]. rxn03644, encoded by SAMN02745208_02700.
- D-fructose-6-phosphate [cytoplasm] + 0.000153275 prot-A0A8B4BTG5 [unknownCompartment3] -> D-Mannose-6-phosphate [cytoplasm]. D-Mannose-6-phosphate ketol-isomerase (reversible), encoded by SAMN02745208_01500.
- D-Mannose-6-phosphate [cytoplasm] + 0.000153275 prot-A0A8B4BTG5 [unknownCompartment3] -> D-fructose-6-phosphate [cytoplasm]. D-Mannose-6-phosphate ketol-isomerase, encoded by SAMN02745208_01500.
- D-fructose-6-phosphate [cytoplasm] + L-Glutamine [cytoplasm] + 0.514155 prot-A0A8B4BXG8 [unknownCompartment3] -> D-Glucosamine-phosphate [cytoplasm] + L-Glutamate [cytoplasm]. L-Glutamine:D-fructose-6-phosphate aminotransferase (hexose, encoded by SAMN02745208_02953.
- D-Glucosamine-phosphate [cytoplasm] + H2O [cytoplasm] + 0.00417083 prot-A0A8B4BTW3 [unknownCompartment3] -> D-fructose-6-phosphate [cytoplasm] + NH3 [cytoplasm]. D-Glucosamine-6-phosphate ketol-isomerase(deaminating), encoded by SAMN02745208_01495.
- D-fructose-6-phosphate [cytoplasm] + L-Glutamine [cytoplasm] + 0.526025 prot-A0A8B4BVE4 [unknownCompartment3] -> D-Glucosamine-phosphate [cytoplasm] + L-Glutamate [cytoplasm]. L-Glutamine:D-fructose-6-phosphate aminotransferase (hexose, encoded by SAMN02745208_01874.